lipid IVA biosynthesis (Vibrio cholerae serogroup O1 El Tor) in Megasphaera sp. MJR8396C
Subsystem of 2775506928_genes (wtscott31/megasphaera-mjr8396c-gem), a genome-scale metabolic model of Megasphaera sp. MJR8396C. It holds 6 reactions and 5 genes.

1. (R)-3-Hydroxytetradecanoly-[acyl-carrier-protein]:UDP-N-acetyl-glucosamine 3-O-(3-hydroxytetradecanoyl)transferase (rxn06729_c0), EC 2.3.1.129
   UDP-N-acetylglucosamine + HMA -> UDP-3-O-(beta-hydroxymyristoyl)-N-acetylglucosamine + ACP  (cytosol)
   Genes: 2776381783

2. UDP-3-O-[(3R)-3-hydroxymyristoyl]-N-acetylglucosamine amidohydrolase (rxn03146_c0), EC 3.5.1.108
   H2O + UDP-3-O-(beta-hydroxymyristoyl)-N-acetylglucosamine <-> Acetate + UDP-3-O-(beta-hydroxymyristoyl)-D-glucosamine  (cytosol)
   Genes: 2776381785

3. (3R)-3-hydroxymyristoyl-[acyl-carrier protein]:UDP-3-O-[(3R)-3-hydroxymyristoyl]-alpha-D-glucosamine N-acetyltransferase (rxn06723_c0), EC 2.3.1.191
   UDP-3-O-(beta-hydroxymyristoyl)-D-glucosamine + HMA -> H+ + UDP-2,3-bis(3-hydroxytetradecanoyl)glucosamine + ACP  (cytosol)
   Genes: 2776382017

4. UDP-2,3-bis[(3R)-3-hydroxymyristoyl]-alpha-D-glucosamine 2,3-bis[(3R)-3-hydroxymyristoyl]-beta-D-glucosaminyl 1-phosphate phosphohydrolase (rxn03130_c0), EC 3.6.1.54
   H2O + UDP-2,3-bis(3-hydroxytetradecanoyl)glucosamine -> 2 H+ + UMP + Lipid X  (cytosol)

5. UDP-2,3-bis(3-hydroxytetradecanoyl)glucosamine:2,3-bis-(3-hydroxytetradecanoyl)-alpha-D-glucosaminyl-1-phosphate 2,3-bis(3-hydroxytetradecanoyl)-glucosaminyltransferase (rxn03159_c0), EC 2.4.1.182
   UDP-2,3-bis(3-hydroxytetradecanoyl)glucosamine + Lipid X <-> UDP + Lipid A disaccharide  (cytosol)
   Genes: 2776381781

6. ATP:2,3,2',3'-tetrakis(3-hydroxytetradecanoyl)-D-glucosaminyl-beta-D-1,6-glucosaminyl-alpha-phosphate 4-O'-phosphotransferase (rxn03181_c0), EC 2.7.1.130
   ATP + Lipid A disaccharide -> H+ + ADP + Lipid IV(A)  (cytosol)
   Genes: 2776381778

Genes: 2776381785, 2776381781, 2776381778, 2776382017, 2776381783